SRR9220047.asm1 (Gibbons-Lab/2021_microbiome_course_data): Murein Biosynthesis
Organism: an organism or community that the file does not name
13 reactions and 6 genes.
The model file names no subsystems; reactions are grouped by the subsystem or pathway that their identifiers have in BiGG, VMH, KEGG or MetaCyc, so a group may be only a fragment of its pathway.

- N-Acetyl-D-mannosamine + H2O + Phosphoenolpyruvate <=> N-Acetylneuraminate + Phosphate in the cytosol. N-Acetylneuraminate pyruvate-lyase (EC 2.5.1.56), no gene assigned.
- H2O + Two linked disacharide pentapeptide and tripeptide murein units (uncrosslinked, middle of chain) => D-Alanine + Two linked disacharide tetrapeptide and tripeptide murein units (uncrosslinked, middle of chain) in the periplasm. Murein D,D-carboxypeptidase (murein5p3p) (periplasm) (EC 3.4.16.4), encoded by k141_193_35.
- H2O + Two linked disacharide tetrapeptide and tripeptide murein units (uncrosslinked, middle of chain) => D-Alanine + Two linked disacharide tripeptide murein units (uncrosslinked, middle of chain) in the periplasm. Murein L,D-carboxypeptidase (murein4p3p) (periplasm) (EC 3.4.17.13), no gene assigned.
- 2 Undecaprenyl-diphospho-N-acetylmuramoyl-(N-acetylglucosamine)-L-ala-D-glu-meso-2,6-diaminopimeloyl-D-ala-D-ala [cytosol] => 2 H+ [cytosol] + Two linked disacharide pentapeptide murein units (uncrosslinked, middle of chain) [periplasm] + 2 Undecaprenyl diphosphate [cytosol]. Murein polymerizing transglycosylase, encoded by k141_16_10 or k141_173_43 or k141_180_46 or (k141_16_10 and k141_180_46) or (k141_173_43 and k141_180_46).
- Two linked disacharide pentapeptide murein units (uncrosslinked, middle of chain) => D-Alanine + Two disacharide linked murein units, pentapeptide crosslinked tetrapeptide (A2pm->D-ala) (middle of chain) in the periplasm. Murein crosslinking transpeptidase 1A:(A2pm->D-ala) (periplasm), encoded by k141_16_10 or k141_172_63 or k141_173_43 or k141_178_46 or (k141_16_10 and k141_172_63 and k141_178_46) or (k141_172_63 and k141_173_43 and k141_178_46).
- H2O + Two disacharide linked murein units, pentapeptide crosslinked tetrapeptide (A2pm->D-ala) (middle of chain) => D-Alanine + Two disacharide linked murein units, tetrapeptide corsslinked tetrapeptide (A2pm->D-ala) (middle of chain) in the periplasm. Murein D,D-carboxypeptidase (murein5px4p) (periplasm) (EC 3.4.16.4), encoded by k141_193_35.
- Two linked disacharide pentapeptide murein units (uncrosslinked, middle of chain) => D-Alanyl-D-alanine + Two disacharide linked murein units, pentapeptide corsslinked tripeptide (A2pm->A2pm) (middle of chain) in the periplasm. Murein crosslinking transpeptidase 1B:(A2pm->A2pm) (periplasm), encoded by k141_16_10 or k141_172_63 or k141_173_43.
- H2O + Two linked disacharide pentapeptide murein units (uncrosslinked, middle of chain) => D-Alanine + Two linked disacharide pentapeptide and tetrapeptide murein units (uncrosslinked, middle of chain) in the periplasm. Murein D,D-carboxypeptidase (murein5p5p) (periplasm) (EC 3.4.16.4), encoded by k141_193_35.
- H2O + Two linked disacharide pentapeptide and tetrapeptide murein units (uncrosslinked, middle of chain) => D-Alanine + Two linked disacharide tetrapeptide murein units (uncrosslinked, middle of chain) in the periplasm. Murein D,D-carboxypeptidase (murein5p4p) (periplasm) (EC 3.4.16.4), encoded by k141_193_35.
- H2O + Two linked disacharide tetrapeptide murein units (uncrosslinked, middle of chain) => D-Alanine + Two linked disacharide tetrapeptide and tripeptide murein units (uncrosslinked, middle of chain) in the periplasm. Murein L,D-carboxypeptidase (murein4p4p) (periplasm) (EC 3.4.17.13), no gene assigned.
- Two linked disacharide pentapeptide murein units (uncrosslinked, middle of chain) [periplasm] + Undecaprenyl-diphospho-N-acetylmuramoyl-(N-acetylglucosamine)-L-ala-D-glu-meso-2,6-diaminopimeloyl-D-ala-D-ala [cytosol] => H+ [cytosol] + Three linked disacharide pentapeptide murein units (uncrosslinked, middle of chain) [periplasm] + Undecaprenyl diphosphate [cytosol]. Murein polymerizing transglycosylase 2 (three linked units), encoded by k141_16_10 or k141_173_43 or k141_180_46 or (k141_16_10 and k141_180_46) or (k141_173_43 and k141_180_46).
- Three linked disacharide pentapeptide murein units (uncrosslinked, middle of chain) => 2 D-Alanine + Three disacharide linked murein units (pentapeptide crosslinked tetrapeptide (A2pm->D-ala) tetrapeptide corsslinked tetrapeptide (A2pm->D-ala)) (middle of chain) in the periplasm. Murein crosslinking transpeptidase 1A:(A2pm->D-ala) (periplasm), encoded by k141_16_10 or k141_172_63 or k141_173_43 or k141_178_46 or (k141_16_10 and k141_172_63 and k141_178_46) or (k141_172_63 and k141_173_43 and k141_178_46).
- H2O + Three disacharide linked murein units (pentapeptide crosslinked tetrapeptide (A2pm->D-ala) tetrapeptide corsslinked tetrapeptide (A2pm->D-ala)) (middle of chain) => D-Alanine + Three disacharide linked murein units (tetrapeptide crosslinked tetrapeptide (A2pm->D-ala) & tetrapeptide corsslinked tetrapeptide (A2pm->D-ala)) (middle of chain) in the periplasm. Murein D,D-carboxypeptidase (murein5px4px4p) (periplasm) (EC 3.4.16.4), encoded by k141_193_35.